One subsystem of EMBL GEMs Halomonas xinjiangensis TRM 0175, a genome-scale metabolic model of Halomonas xinjiangensis TRM 0175: 6 reactions and 7 genes.
The model file names no subsystems; reactions are grouped by the subsystem or pathway that their identifiers have in BiGG, VMH, KEGG or MetaCyc, so a group may be only a fragment of its pathway.

1. Malate synthase, EC 2.3.3.9
   Acetyl-CoA + Glyoxylate + H2O → CoA + H+ + L-Malate  (cytosol)
   Genes: WP_043530991.1

2. Malic enzyme (NAD), EC 1.1.1.39
   L-Malate + NAD+ → CO2 + NADH + Pyruvate  (cytosol)
   Genes: WP_043529274.1 or WP_043529363.1

3. Inorganic diphosphatase, EC 3.6.1.1
   H2O + Diphosphate → H+ + 2 Phosphate  (cytosol)
   Genes: WP_043527525.1 or WP_043532300.1

4. Inorganic triphosphatase, EC 3.6.1.25
   H2O + Inorganic triphosphate → H+ + Phosphate + Diphosphate  (cytosol)
   Genes: WP_043527525.1

5. Phosphoenolpyruvate carboxylase, EC 4.1.1.31
   CO2 + H2O + Phosphoenolpyruvate → H+ + Oxaloacetate + Phosphate  (cytosol)
   Genes: WP_043526621.1

6. Phosphoenolpyruvate carboxykinase, EC 4.1.1.49
   ATP + Oxaloacetate → ADP + CO2 + Phosphoenolpyruvate  (cytosol)
   Genes: WP_081948940.1

Subsystem: Anaplerotic Reactions